(96) Exchange Reaction- Organic acids in an organism or community that the file does not name
Subsystem of dec_sp_cf (Porthmeus/MeMoMe), a genome-scale metabolic model of an organism or community that the file does not name. It holds 8 reactions.

Boundary reactions, extracellular space, leaves the system: Acetate; Pyruvate; Fumarate; Citrate; Formate.

Boundary reactions, extracellular space, closed by default: Oxaloacetate; L-Lactate.

Boundary reactions, extracellular space, enters the system: L-Malate.